One subsystem of Psychrobacter_sp__A19_bc63__testmultiplegenomes_RAST_fbamodel_SEED_model (TheMEMOLab/SalmonMicrobialGenomeAtlas_SMGA), a genome-scale metabolic model of Psychrobacter sp.: 11 reactions and 22 genes.
The model file names no subsystems; reactions are grouped by the subsystem or pathway that their identifiers have in BiGG, VMH, KEGG or MetaCyc, so a group may be only a fragment of its pathway.

- NAD + 2-methyl-3-hydroxy-butyryl-CoA ⇌ NADH + H+ + 2-Methylacetoacetyl-CoA in the cytosol_0. (2S,3S)-3-hydroxy-2-methylbutanoyl-CoA:NAD+ oxidoreductase (EC 1.1.1.178, 1.1.1.35), encoded by Psychrobacter_sp._A19_bc63__testmultiplegenomes.RAST.CDS.811 and (Psychrobacter_sp._A19_bc63__testmultiplegenomes.RAST.CDS.811 or Psychrobacter_sp._A19_bc63__testmultiplegenomes.RAST.CDS.1285 or Psychrobacter_sp._A19_bc63__testmultiplegenomes.RAST.CDS.3024 or Psychrobacter_sp._A19_bc63__testmultiplegenomes.RAST.CDS.3025).
- Acetyl-CoA + Propionyl-CoA ⇌ CoA + 2-Methylacetoacetyl-CoA in the cytosol_0. acetyl CoA propanoyl CoA 2 C acetyltransferase (EC 2.3.1.16, 2.3.1.9), encoded by Psychrobacter_sp._A19_bc63__testmultiplegenomes.RAST.CDS.3021 or Psychrobacter_sp._A19_bc63__testmultiplegenomes.RAST.CDS.3022 or Psychrobacter_sp._A19_bc63__testmultiplegenomes.RAST.CDS.1187 or Psychrobacter_sp._A19_bc63__testmultiplegenomes.RAST.CDS.262 or Psychrobacter_sp._A19_bc63__testmultiplegenomes.RAST.CDS.809 or Psychrobacter_sp._A19_bc63__testmultiplegenomes.RAST.CDS.810.
- HMG-CoA ⇌ H2O + 3-Methylglutaconyl-CoA in the cytosol_0. S 3 Hydroxy 3 methylglutaryl CoA hydro lyase trans 3 methylglutaconyl CoA forming (EC 4.2.1.18), encoded by Psychrobacter_sp._A19_bc63__testmultiplegenomes.RAST.CDS.345 or Psychrobacter_sp._A19_bc63__testmultiplegenomes.RAST.CDS.344.
- 2-Oxoglutarate + L-Isoleucine ⇌ L-Glutamate + 3MOP in the cytosol_0. L-Isoleucine:2-oxoglutarate aminotransferase (EC 2.6.1.42), encoded by Psychrobacter_sp._A19_bc63__testmultiplegenomes.RAST.CDS.1924.
- 2-Oxoglutarate + L-Valine ⇌ L-Glutamate + 3-Methyl-2-oxobutanoate in the cytosol_0. L-Valine:2-oxoglutarate aminotransferase (EC 2.6.1.42, 2.6.1.6), encoded by Psychrobacter_sp._A19_bc63__testmultiplegenomes.RAST.CDS.1924.
- 2-Oxoglutarate + L-Leucine ⇌ L-Glutamate + 4MOP in the cytosol_0. L-Leucine:2-oxoglutarate aminotransferase (EC 2.6.1.42, 2.6.1.6, 2.6.1.67), encoded by Psychrobacter_sp._A19_bc63__testmultiplegenomes.RAST.CDS.1924.
- H2O + Methacrylyl-CoA ⇌ (S)-3-Hydroxyisobutyryl-CoA in the cytosol_0. (S)-3-Hydroxyisobutyryl-CoA hydro-lyase (EC 4.2.1.17), encoded by Psychrobacter_sp._A19_bc63__testmultiplegenomes.RAST.CDS.411 or Psychrobacter_sp._A19_bc63__testmultiplegenomes.RAST.CDS.1285 or Psychrobacter_sp._A19_bc63__testmultiplegenomes.RAST.CDS.3533 or Psychrobacter_sp._A19_bc63__testmultiplegenomes.RAST.CDS.3025 or Psychrobacter_sp._A19_bc63__testmultiplegenomes.RAST.CDS.2217 or Psychrobacter_sp._A19_bc63__testmultiplegenomes.RAST.CDS.3024.
- H2O + (S)-3-Hydroxyisobutyryl-CoA → CoA + H+ + 3-Hydroxyisobutyrate in the cytosol_0. (S)-3-Hydroxyisobutyryl-CoA hydrolase (EC 3.1.2.4), encoded by Psychrobacter_sp._A19_bc63__testmultiplegenomes.RAST.CDS.1457 or Psychrobacter_sp._A19_bc63__testmultiplegenomes.RAST.CDS.1458.
- 2-methyl-3-hydroxy-butyryl-CoA ⇌ H2O + Tiglyl-CoA in the cytosol_0. (2S,3S)-3-Hydroxy-2-methylbutanoyl-CoA hydro-liase (EC 4.2.1.17), encoded by Psychrobacter_sp._A19_bc63__testmultiplegenomes.RAST.CDS.811 or (Psychrobacter_sp._A19_bc63__testmultiplegenomes.RAST.CDS.411 or Psychrobacter_sp._A19_bc63__testmultiplegenomes.RAST.CDS.3533 or Psychrobacter_sp._A19_bc63__testmultiplegenomes.RAST.CDS.1285 or Psychrobacter_sp._A19_bc63__testmultiplegenomes.RAST.CDS.3025 or Psychrobacter_sp._A19_bc63__testmultiplegenomes.RAST.CDS.2217 or Psychrobacter_sp._A19_bc63__testmultiplegenomes.RAST.CDS.3024).
- FADH2 + Dimethylacryloyl-CoA → FAD + H+ + Isovaleryl-CoA in the cytosol_0. 3-Methylbutanoyl-CoA:(acceptor) 2,3-oxidoreductase (EC 1.3.8.4, 1.3.99.10, 1.3.99.3), encoded by Psychrobacter_sp._A19_bc63__testmultiplegenomes.RAST.CDS.349.
- ATP + H2CO3 + Dimethylacryloyl-CoA → ADP + Phosphate + H+ + 3-Methylglutaconyl-CoA in the cytosol_0. 3-Methylcrotonoyl-CoA:carbon-dioxide ligase (ADP-forming) (EC 6.4.1.4), encoded by (Psychrobacter_sp._A19_bc63__testmultiplegenomes.RAST.CDS.347 or Psychrobacter_sp._A19_bc63__testmultiplegenomes.RAST.CDS.346) or Psychrobacter_sp._A19_bc63__testmultiplegenomes.RAST.CDS.343.

Genes: Psychrobacter_sp._A19_bc63__testmultiplegenomes.RAST.CDS.1457, Psychrobacter_sp._A19_bc63__testmultiplegenomes.RAST.CDS.1458, Psychrobacter_sp._A19_bc63__testmultiplegenomes.RAST.CDS.811, Psychrobacter_sp._A19_bc63__testmultiplegenomes.RAST.CDS.1285, Psychrobacter_sp._A19_bc63__testmultiplegenomes.RAST.CDS.3024, Psychrobacter_sp._A19_bc63__testmultiplegenomes.RAST.CDS.3025, Psychrobacter_sp._A19_bc63__testmultiplegenomes.RAST.CDS.345, Psychrobacter_sp._A19_bc63__testmultiplegenomes.RAST.CDS.344, Psychrobacter_sp._A19_bc63__testmultiplegenomes.RAST.CDS.1924, Psychrobacter_sp._A19_bc63__testmultiplegenomes.RAST.CDS.411, Psychrobacter_sp._A19_bc63__testmultiplegenomes.RAST.CDS.3533, Psychrobacter_sp._A19_bc63__testmultiplegenomes.RAST.CDS.2217, Psychrobacter_sp._A19_bc63__testmultiplegenomes.RAST.CDS.349, Psychrobacter_sp._A19_bc63__testmultiplegenomes.RAST.CDS.347, Psychrobacter_sp._A19_bc63__testmultiplegenomes.RAST.CDS.346, Psychrobacter_sp._A19_bc63__testmultiplegenomes.RAST.CDS.343, Psychrobacter_sp._A19_bc63__testmultiplegenomes.RAST.CDS.3021, Psychrobacter_sp._A19_bc63__testmultiplegenomes.RAST.CDS.3022, Psychrobacter_sp._A19_bc63__testmultiplegenomes.RAST.CDS.1187, Psychrobacter_sp._A19_bc63__testmultiplegenomes.RAST.CDS.262, Psychrobacter_sp._A19_bc63__testmultiplegenomes.RAST.CDS.809, Psychrobacter_sp._A19_bc63__testmultiplegenomes.RAST.CDS.810

Subsystem: Valine, leucine and isoleucine degradation